Vitamin B6 metabolism in Enterococcus faecalis ATCC 27959
Subsystem of AGORA2 Enterococcus faecalis ATCC 27959, a genome-scale metabolic model of Enterococcus faecalis ATCC 27959, version 2.01. It holds 7 reactions and 9 genes.

1. 4-Hydroxy-L-threonine synthase (4HTHRS), EC 4.2.3.1
   H2O + O-Phospho-4-hydroxy-L-threonine -> 4-Hydroxy-L-threonine + phosphate  (cytosol)
   Genes: WP_002356733.1 or UOA_RS12195
   MetaNetX MNXR239

2. 4-Hydroxy-L-threonine decarboxylase (HTHRDC)
   4-Hydroxy-L-threonine + H+ <-> 3-Aminopropane-1,2-diol + CO2  (cytosol)
   Genes: WP_002355939.1

3. Erythrose 4-phosphate dehydrogenase (E4PD), EC 1.2.1.72
   D-Erythrose 4-phosphate + H2O + NAD+ <-> 4-Phospho-D-erythronate + 2 H+ + NADH  (cytosol)
   Genes: 1158676.3.1107.peg
   MetaNetX MNXR1822

4. Erythronate 4-phosphate (4per) dehydrogenase (PERD), EC 1.1.1.290
   4-Phospho-D-erythronate + NAD+ <-> H+ + NADH + 2-Oxo-3-hydroxy-4-phosphobutanoate  (cytosol)
   Genes: 1158676.3.2101_4.peg or 1158676.3.2419_4.peg
   MetaNetX MNXR4160

5. Pyridoxamine Kinase (PYDAMK), EC 2.7.1.35
   ATP + Pyridoxamine -> ADP + H+ + Pyridoxamine 5-phosphate  (cytosol)
   Genes: WP_002384228.1 or UOA_RS12190
   Rhea 25107; KEGG R02493; MetaNetX MNXR103357

6. Pyridoxal Kinase (PYDXK), EC 2.7.1.35
   ATP + Pyridoxal -> ADP + H+ + Pyridoxal 5-phosphate  (cytosol)
   Genes: 1158676.3.1470_12.peg
   Rhea 10227; KEGG R00174; MetaNetX MNXR103361

7. Pyridoxine Kinase (PYDXNK), EC 2.7.1.35
   ATP + Pyridoxine -> ADP + H+ + Pyridoxine 5-phosphate  (cytosol)
   Genes: WP_002384228.1 or UOA_RS12190
   Rhea 25111; KEGG R01909; MetaNetX MNXR103362

Genes: WP_002356733.1, UOA_RS12195, 1158676.3.1107.peg, WP_002355939.1, 1158676.3.2101_4.peg, 1158676.3.2419_4.peg, WP_002384228.1, UOA_RS12190, 1158676.3.1470_12.peg